data_sd07 (SysBioInra/RBApy): Modeling
Organism: Synechocystis sp. PCC 6803
8 reactions.

Boundary reactions, cytosplasm, both ways: Cyanophycin (multi-Larginyl-poli [L--aspartic acid]) polimer (n); Growing PHB granule; N1-(alpha-D-ribosyl)-5,6-dimethylbenzimidazole; DNA.

Boundary reactions, cytosplasm, leaves the system: PHB granule; Cyanophycin (multi-Larginyl-poli [L--aspartic acid]) polimer (n+2); DNA 5-methylcytosine; 5-Methylthio-5-deoxy-D-ribulose 1-phosphate.